One subsystem of CL_bin_4_pep (JianfengLiu1/Biohydrogen_GEMs_iMeta), a genome-scale metabolic model of an organism or community that the file does not name: 3 reactions and 1 gene.
The model file names no subsystems; reactions are grouped by the subsystem or pathway that their identifiers have in BiGG, VMH, KEGG or MetaCyc, so a group may be only a fragment of its pathway.

1. L-2,3,4,5-tetrahydrodipicolinate N2-acetyltransferase, EC 2.3.1.-, 2.3.1.89
   Acetyl-CoA + H2O + 2,3,4,5-Tetrahydrodipicolinate ⇌ CoA + N-Acetyl-L-2-amino-6-oxopimelate  (cytosol)

2. E N-acetyl-L,L-diaminopimelate aminotransferase, EC 2.6.1.-
   L-Glutamate + N-Acetyl-L-2-amino-6-oxopimelate ⇌ 2-Oxoglutarate + N6-Acetyl-LL-2,6-diaminoheptanedioate  (cytosol)
   Genes: CL_bin_4_GM001690

3. N-acetyl-L,L-diaminopimelate deacetylase, EC 3.5.1.47
   H2O + N6-Acetyl-LL-2,6-diaminoheptanedioate ⇌ LL-2,6-Diaminoheptanedioate + Acetate  (cytosol)

Subsystem: Lysine biosynthesis